Secondary transporters in an organism or community that the file does not name
Subsystem of SRR9220579.asm1 (Gibbons-Lab/2021_microbiome_course_data), a genome-scale metabolic model of an organism or community that the file does not name. It holds 10 reactions and 11 genes.
The model file names no subsystems; reactions are grouped by the subsystem or pathway that their identifiers have in BiGG, VMH, KEGG or MetaCyc, so a group may be only a fragment of its pathway.

reaction | equation | compartment | EC | gene rule | PMID
CAt6 | Calcium [cytosol] + Sodium [extracellular space] <=> Calcium [extracellular space] + Sodium [cytosol] | several | - | k141_882_44 | -
CELBt2 | Cellobiose [extracellular space] + H+ [extracellular space] => Cellobiose [cytosol] + H+ [cytosol] | several | - | k141_472_1 | -
2-dehydro-3-deoxy-D-gluconate transport via proton symport, reversible | 2-Dehydro-3-deoxy-D-gluconate [extracellular space] + H+ [extracellular space] => 2-Dehydro-3-deoxy-D-gluconate [cytosol] + H+ [cytosol] | several | - | k141_100_11 | -
GALt2_3 | Beta D-Galactose [extracellular space] + H+ [extracellular space] => Beta D-Galactose [cytosol] + H+ [cytosol] | several | - | k141_472_1 | -
GLCAt2 | Alpha D-glucose [extracellular space] + H+ [extracellular space] => Alpha D-glucose [cytosol] + H+ [cytosol] | several | - | k141_472_1 | -
NAt6 | H+ [extracellular space] + Sodium [extracellular space] => H+ [cytosol] + Sodium [cytosol] | several | - | k141_1054_9 or k141_1452_1 | -
D sorbitol transport in via proton symport | H+ [extracellular space] + D-Sorbitol [extracellular space] => H+ [cytosol] + D-Sorbitol [cytosol] | several | - | k141_472_1 or k141_63_2 | -
XANt3 | Uracil [extracellular space] + Xanthine [extracellular space] => Uracil [cytosol] + Xanthine [cytosol] | several | - | k141_1492_33 | -
Major Facilitator(MFS) TCDB:2.A.18.6.3 | L-Aspartate [extracellular space] + Sodium [extracellular space] => L-Aspartate [cytosol] + Sodium [cytosol] | several | - | k141_1292_12 or k141_184_127 or k141_697_100 | -
Major Facilitator(MFS) TCDB:2.A.1.14.6 | Sodium [extracellular space] + Phosphate [extracellular space] => Sodium [cytosol] + Phosphate [cytosol] | several | - | k141_531_10 | -

Genes: k141_882_44, k141_472_1, k141_100_11, k141_1054_9, k141_1452_1, k141_63_2, k141_1492_33, k141_1292_12, k141_184_127, k141_697_100, k141_531_10